# Cardiolipin Biosynthesis CL(8:0/8:0/i-12:0/16:0) (SMP0288712)

Organism: Homo sapiens
Category: Metabolite Pathway / Metabolic

## Description
Cardiolipin (CL) is an important component of the inner mitochondrial membrane where it constitutes about 20% of the total lipid composition. It is essential for the optimal function of numerous enzymes that are involved in mitochondrial energy metabolism (Wikipedia). Cardiolipin biosynthesis occurs mainly in the mitochondria, but there also exists an alternative synthesis route for CDP-diacylglycerol that takes place in the endoplasmic reticulum. This second route may supplement this pathway. All membrane-localized enzymes are coloured dark green in the image. First, dihydroxyacetone phosphate (or glycerone phosphate) from glycolysis is used by the cytosolic enzyme glycerol-3-phosphate dehydrogenase [NAD(+)] to synthesize sn-glycerol 3-phosphate. Second, the mitochondrial outer membrane enzyme glycerol-3-phosphate acyltransferase esterifies an acyl-group to the sn-1 position of sn-glycerol 3-phosphate to form 1-acyl-sn-glycerol 3-phosphate (lysophosphatidic acid or LPA). Third, the enzyme 1-acyl-sn-glycerol-3-phosphate acyltransferase converts LPA into phosphatidic acid (PA or 1,2-diacyl-sn-glycerol 3-phosphate) by esterifying an acyl-group to the sn-2 position of the glycerol backbone. PA is then transferred to the inner mitochondrial membrane to continue cardiolipin synthesis. Fourth, magnesium-dependent phosphatidate cytidylyltransferase catalyzes the conversion of PA into CDP-diacylglycerol. Fifth, CDP-diacylglycerol--glycerol-3-phosphate 3-phosphatidyltransferase synthesizes phosphatidylglycerophosphate (PGP). Sixth, phosphatidylglycerophosphatase and protein-tyrosine phosphatase dephosphorylates PGP to form phosphatidylglycerol (PG). Last, cardiolipin synthase catalyzes the synthesis of cardiolipin by transferring a phosphatidyl group from a second CDP-diacylglycerol to PG. It requires a divalent metal cation cofactor.

## Reactions among these elements
1. Dihydroxyacetone phosphate + NADH => Glycerol 3-phosphate + NAD; catalyst: Glycerol-3-phosphate dehydrogenase [NAD(+)], cytoplasmic (GPD1)
2. Octanoyl-CoA + Glycerol 3-phosphate => Coenzyme A + LysoPA(8:0/0:0); catalyst: Glycerol-3-phosphate acyltransferase (GPAM)
3. LysoPA(8:0/0:0) + Octanoyl-CoA => Coenzyme A + PA(8:0/8:0); catalyst: 1-Acyl-sn-glycerol-3-phosphate acyltransferase epsilon

## Proteins
Glycerol-3-phosphate dehydrogenase [NAD(+)], cytoplasmic (GPD1, P21695); 1-Acyl-sn-glycerol-3-phosphate acyltransferase epsilon (AGPAT5, Q9NUQ2); Phosphatidate cytidylyltransferase 2 (CDS2, O95674); CDP-diacylglycerol--glycerol-3-phosphate 3-phosphatidyltransferase, mitochondrial (PGS1, Q32NB8); Phosphatidylglycerophosphatase and protein-tyrosine phosphatase 1 (PTPMT1, Q8WUK0); Cardiolipin synthase (CRLS1, Q9UJA2); Glycerol-3-phosphate acyltransferase

## Genes in the diagram
GPAM

## Metabolites
Coenzyme A; Cytidine monophosphate; Cytidine triphosphate; Dihydroxyacetone phosphate; Glycerol 3-phosphate; Hydrogen Ion; LysoPA(8:0/0:0); NAD; NADH; Octanoyl-CoA; PA(8:0/8:0); PG(16:0/16:0); Phosphate; Pyrophosphate; Water

## References
PMID 16678169, PMID 21173190, PMID 22409430, PMID 18238778, PMID 16460752, PMID 24549054, PMID 7772607, PMID 14702039, PMID 17974005